Path2Models BMID000000141480: Limonene and pinene degradation
Organism: Bordetella pertussis (strain CS)
3 reactions and 8 genes.
The model assigns no subsystems; reactions are grouped by the KEGG pathway of their KEGG reaction, so a group may be only a fragment of its pathway. Arrows are two-way because the pipeline did not curate directions.

1. Aldehyde:NAD+ oxidoreductase, EC 1.2.1.3
   H2O + perillyl aldehyde + NAD(+) <=> 2 H(+) + NADH(2-) + perillate  (intracellular)
   Genes: BPTD_0205 or BPTD_0355 or BPTD_0468

2. trans-2-Methyl-5-isopropylhexa-2,5-dienoyl-CoA hydro-lyase, EC 4.2.1.17
   3-Hydroxy-2,6-dimethyl-5-methylene-heptanoyl-CoA <=> trans-2-Methyl-5-isopropylhexa-2,5-dienoyl-CoA + H2O  (intracellular)
   Genes: BPTD_0028 or BPTD_0143 or BPTD_3159 or BPTD_3236 or BPTD_3261

3. cis-2-Methyl-5-isopropylhexa-2,5-dienoyl-CoA hydro-lyase, EC 4.2.1.17
   3-Hydroxy-2,6-dimethyl-5-methylene-heptanoyl-CoA <=> cis-2-Methyl-5-isopropylhexa-2,5-dienoyl-CoA + H2O  (intracellular)
   Genes: BPTD_0028 or BPTD_0143 or BPTD_3159 or BPTD_3236 or BPTD_3261

Genes: BPTD_0205, BPTD_0355, BPTD_0468, BPTD_0028, BPTD_0143, BPTD_3159, BPTD_3236, BPTD_3261